Streptomycin biosynthesis in Campylobacter jejuni subsp. jejuni NCTC 11168 = ATCC 700819
Subsystem of 192222.6 (emmamglass/ProbioticsAndWomensHealth), a genome-scale metabolic model of Campylobacter jejuni subsp. jejuni NCTC 11168 = ATCC 700819. It holds 4 reactions and 4 genes.
The model file names no subsystems; reactions are grouped by the subsystem or pathway that their identifiers have in BiGG, VMH, KEGG or MetaCyc, so a group may be only a fragment of its pathway.
Gene identifiers with a prefix, such as cspf:CSF_1180, appear to be sequence matches in KEGG and can belong to other species.

1. Myo-Inositol-1(Or 4)-Monophosphatase (rxn28001_c), EC 3.1.3.25
   Inositol 3-phosphate + H2O => Phosphate + L-Inositol  (cytosol)
   Genes: cje:Cj0128c

2. myo-Inositol:NAD+ 2-oxidoreductase (rxn00879_c), EC 1.1.1.18
   L-Inositol + NAD <=> 2-Inosose + NADH + H+  (cytosol)
   Genes: cspf:CSF_1180

3. Dtdp-Glucose 4,6-Dehydratase (rxn33182_c), EC 4.2.1.46
   dTDPglucose => H2O + dTDP-4-oxo-6-deoxy-D-glucose  (cytosol)
   Genes: tcx:Tcr_1462

4. dTDP-4-dehydro-6-deoxy-D-glucose 3,5-epimerase (rxn02000_c), EC 5.1.3.13
   dTDP-4-oxo-6-deoxy-D-glucose <=> dTDP-4-oxo-L-rhamnose  (cytosol)
   Genes: cje:Cj1430c

Genes: cje:Cj1430c, cspf:CSF_1180, cje:Cj0128c, tcx:Tcr_1462